Path2Models BMID000000140335: Carbon fixation pathways in prokaryotes
Organism: Prochlorococcus marinus (strain SARG / CCMP1375 / SS120)
16 reactions and 23 genes.
The model assigns no subsystems; reactions are grouped by the KEGG pathway of their KEGG reaction, so a group may be only a fragment of its pathway. Arrows are two-way because the pipeline did not curate directions.

1. isocitrate hydro-lyase (cis-aconitate-forming) (MNXR30609_i), EC 4.2.1.3
   H2O + cis-aconitate(3-) <=> isocitrate(3-)  (intracellular)
   Genes: Pro1866

2. Isocitrate:NADP+ oxidoreductase (decarboxylating) (MNXR31729_i), EC 1.1.1.42
   CO(2) + 2-oxoglutarate + NADPH <=> NADP(+) + isocitrate(3-)  (intracellular)
   Genes: Pro1752

3. 5,10-methylenetetrahydrofolate:NADP+ oxidoreductase (MNXR3642_i), EC 1.5.1.5
   (6R)-5,10-methylenetetrahydrofolate + NADP(+) <=> (6R)-5,10-methenyltetrahydrofolate + NADPH  (intracellular)
   Genes: Pro1130

4. 5,10-Methenyltetrahydrofolate 5-hydrolase (decyclizing) (MNXR3641_i), EC 3.5.4.9, 6.3.4.3
   H2O + (6R)-5,10-methenyltetrahydrofolate <=> H(+) + 10-formyltetrahydrofolate(2-)  (intracellular)
   Genes: Pro1130

5. Formate:tetrahydrofolate ligase (ADP-forming) (MNXR2319_i), EC 3.5.4.9, 6.3.4.3
   ATP + formate + (6S)-5,6,7,8-tetrahydrofolate <=> 10-formyltetrahydrofolate(2-) + ADP + phosphate  (intracellular)
   Genes: Pro0298 or Pro0945 or Pro1184

6. citrate hydro-lyase (cis-aconitate-forming) (MNXR443_i), EC 4.2.1.3, 4.2.1.4
   H2O + cis-aconitate(3-) <=> citrate  (intracellular)
   Genes: Pro1866

7. acetyl-CoA:oxaloacetate C-acetyltransferase [(pro-S)-carboxymethyl-forming, ADP-phosphorylating] (MNXR389_i), EC 2.3.3.8, 4.1.3.6
   CoA + citrate + ATP <=> acetyl-CoA(4-) + oxaloacetate + ADP + phosphate  (intracellular)
   Genes: Pro0185

8. Acetate:CoA ligase (AMP-forming) (MNXR453_i), EC 6.2.1.1
   diphosphate(3-) + AMP + acetyl-CoA(4-) <=> CoA + acetate + ATP  (intracellular)
   Genes: Pro1041

9. Acetyl-CoA:carbon-dioxide ligase (ADP-forming) (MNXR358_i), EC 6.4.1.2
   H(+) + malonyl-CoA(5-) + ADP + phosphate <=> acetyl-CoA(4-) + ATP + bicarbonate  (intracellular)
   Genes: Pro0027 or Pro0074 or Pro0534 or Pro0859

10. pyruvate:ferredoxin 2-oxidoreductase (CoA-acetylating) (MNXR56605_i), EC 1.2.7.-, 1.2.7.1
   H(+) + CO(2) + reduced ferredoxin + acetyl-CoA(4-) <=> CoA + oxidized ferredoxin + pyruvate  (intracellular)
   Genes: Pro0401 or Pro0766 or Pro1362 or Pro1372

11. 2-oxoglutarate:ferredoxin oxidoreductase (decarboxylating) (MNXR3972_i), EC 1.2.7.3
   2 H(+) + CO(2) + 2 reduced ferredoxin + succinyl-CoA(5-) <=> CoA + 2 oxidized ferredoxin + 2-oxoglutarate  (intracellular)
   Genes: Pro1372

12. ATP:pyruvate,water phosphotransferase (MNXR4414_i), EC 2.7.9.2
   H2O + pyruvate + ATP <=> 2 H(+) + AMP + phosphoenolpyruvate + phosphate  (intracellular)
   Genes: Pro0923

13. phosphate:oxaloacetate carboxy-lyase (adding phosphate;phosphoenolpyruvate-forming) (MNXR4381_i), EC 4.1.1.31
   H(+) + oxaloacetate + phosphate <=> CO(2) + H2O + phosphoenolpyruvate  (intracellular)
   Genes: Pro1730

14. Succinate:(acceptor) oxidoreductase (MNXR55430_i), EC 1.3.5.1, 1.3.99.1
   H(+) + succinate(2-) + FAD <=> H(+) + FADH2 + fumarate(2-)  (intracellular)
   Genes: Pro0698 or Pro0699 or Pro0700

15. (S)-malate hydro-lyase (fumarate-forming) (MNXR2338_i), EC 4.2.1.2
   H2O + fumarate(2-) <=> (S)-malate  (intracellular)
   Genes: Pro1620

16. 5-methyltetrahydrofolate:NAD+ oxidoreductase (MNXR3644_i), EC 1.5.1.20
   H(+) + NADH(2-) + (6R)-5,10-methylenetetrahydrofolate <=> 5-methyltetrahydrofolate(2-) + NAD(+)  (intracellular)
   Genes: Pro0176

Genes: Pro1041, Pro1620, Pro1866, Pro1752, Pro1730, Pro0027, Pro0074, Pro0534, Pro0859, Pro0698, Pro0699, Pro0700, Pro0176, Pro1130, Pro0298, Pro0945, Pro1184, Pro0401, Pro0766, Pro1362, Pro1372, Pro0185, Pro0923